Path2Models BMID000000140372: Glucosinolate biosynthesis
Organism: Cryptococcus neoformans var. neoformans serotype D (strain JEC21 / ATCC MYA-565)
3 reactions and 1 gene.
The model assigns no subsystems; reactions are grouped by the KEGG pathway of their KEGG reaction, so a group may be only a fragment of its pathway. Arrows are two-way because the pipeline did not curate directions.

1. L-Valine:2-oxoglutarate aminotransferase (MNXR32586_i), EC 2.6.1.42, 2.6.1.6
   3-methyl-2-oxobutanoate + L-glutamate <-> L-valine zwitterion + 2-oxoglutarate  (intracellular)
   Genes: CNN00980

2. L-Isoleucine:2-oxoglutarate aminotransferase (MNXR31743_i), EC 2.6.1.42, 2.6.1.67
   2-oxoglutarate + L-isoleucine zwitterion <-> (S)-3-methyl-2-oxovalerate + L-glutamate  (intracellular)
   Genes: CNN00980

3. L-Leucine:2-oxoglutarate aminotransferase (MNXR31792_i), EC 2.6.1.42, 2.6.1.6, 2.6.1.67
   4-methyl-2-oxopentanoate + L-glutamate <-> L-leucine zwitterion + 2-oxoglutarate  (intracellular)
   Genes: CNN00980